# Biosynthesis of nucleotide sugars - Rhizobium leguminosarum bv. trifolii WSM2304
KEGG pathway rlt01250
Organism: Rhizobium leguminosarum bv. trifolii WSM2304 (Prokaryotes > Bacteria > Alphaproteobacteria > Rhizobium)
The steps and any description are KEGG's general ones. This genome's genes are matched to them by orthology.
Only part of this genome's gene assignments is listed here.
Class: Pathway map

UDP-MurNAc biosynthesis, Fru-6P => UDP-MurNAc (module M00995, complete in this genome):
1. D-Fructose 6-phosphate => D-Glucosamine 6-phosphate. L-Glutamine + D-Fructose 6-phosphate <=> L-Glutamate + D-Glucosamine 6-phosphate (R00768, EC 2.6.1.16). Catalysed by glutamine---fructose-6-phosphate transaminase (isomerizing): Rleg2_1726, Rleg2_3802, Rleg2_4761, Rleg2_5030.
2. D-Glucosamine 6-phosphate => alpha-D-Glucosamine 1-phosphate. alpha-D-Glucosamine 1-phosphate <=> D-Glucosamine 6-phosphate (R02060, EC 5.4.2.10). Catalysed by phosphoglucosamine mutase: Rleg2_3195.
3. alpha-D-Glucosamine 1-phosphate => N-Acetyl-alpha-D-glucosamine 1-phosphate. Acetyl-CoA + alpha-D-Glucosamine 1-phosphate <=> CoA + N-Acetyl-alpha-D-glucosamine 1-phosphate (R05332, EC 2.3.1.157). Catalysed by bifunctional UDP-N-acetylglucosamine pyrophosphorylase / glucosamine-1-phosphate N-acetyltransferase: Rleg2_1725.
4. N-Acetyl-alpha-D-glucosamine 1-phosphate => UDP-N-acetyl-alpha-D-glucosamine. UTP + N-Acetyl-alpha-D-glucosamine 1-phosphate <=> Diphosphate + UDP-N-acetyl-alpha-D-glucosamine (R00416, EC 2.7.7.23). Catalysed by bifunctional UDP-N-acetylglucosamine pyrophosphorylase / glucosamine-1-phosphate N-acetyltransferase: Rleg2_1725.
5. UDP-N-acetyl-alpha-D-glucosamine => UDP-N-acetyl-3-(1-carboxyvinyl)-D-glucosamine. Phosphoenolpyruvate + UDP-N-acetyl-alpha-D-glucosamine <=> UDP-N-acetyl-3-(1-carboxyvinyl)-D-glucosamine + Orthophosphate (R00660, EC 2.5.1.7). Catalysed by UDP-N-acetylglucosamine 1-carboxyvinyltransferase: Rleg2_0237.
6. UDP-N-acetyl-3-(1-carboxyvinyl)-D-glucosamine => UDP-N-acetylmuramate. UDP-N-acetylmuramate + NAD+ <=> UDP-N-acetyl-3-(1-carboxyvinyl)-D-glucosamine + NADH + H+ (R03191, EC 1.3.1.98). Catalysed by UDP-N-acetylmuramate dehydrogenase: Rleg2_2592. Alternatively: UDP-N-acetylmuramate + NADP+ <=> UDP-N-acetyl-3-(1-carboxyvinyl)-D-glucosamine + NADPH + H+ (R03192, EC 1.3.1.98). Catalysed by UDP-N-acetylmuramate dehydrogenase: Rleg2_2592.

dTDP-L-Rha biosynthesis, Glc-1P => dTDP-L-Rha (module M00793, complete in this genome):
1. D-Glucose 1-phosphate => dTDP-glucose. dTTP + D-Glucose 1-phosphate <=> Diphosphate + dTDP-glucose (R02328, EC 2.7.7.24). Catalysed by glucose-1-phosphate thymidylyltransferase: Rleg2_0403, Rleg2_1181.
2. dTDP-glucose => dTDP-4-oxo-6-deoxy-D-glucose. dTDP-glucose <=> dTDP-4-oxo-6-deoxy-D-glucose + H2O (R06513, EC 4.2.1.46). Catalysed by dTDP-glucose 4,6-dehydratase: Rleg2_1183.
3. dTDP-4-oxo-6-deoxy-D-glucose <=> dTDP-4-dehydro-beta-L-rhamnose (R06514, EC 5.1.3.13). Catalysed by dTDP-4-dehydrorhamnose 3,5-epimerase: Rleg2_1184, Rleg2_4216.
4. dTDP-4-dehydro-beta-L-rhamnose => dTDP-L-rhamnose. dTDP-L-rhamnose + NADP+ <=> dTDP-4-dehydro-beta-L-rhamnose + NADPH + H+ (R02777, EC 1.1.1.133). Catalysed by dTDP-4-dehydrorhamnose reductase: Rleg2_1182.

UDP-Glc biosynthesis, Glc => UDP-Glc (module M00549, complete in this genome):
1. alpha-D-Glucose => alpha-D-Glucose 6-phosphate. ATP + alpha-D-Glucose <=> ADP + alpha-D-Glucose 6-phosphate (R01786, EC 2.7.1.2). Catalysed by glucokinase: Rleg2_4129; glucokinase: Rleg2_5489.
2. alpha-D-Glucose 6-phosphate => D-Glucose 1-phosphate. D-Glucose 1-phosphate <=> alpha-D-Glucose 6-phosphate (R00959, EC 5.4.2.2). Catalysed by phosphoglucomutase: Rleg2_3351.
3. D-Glucose 1-phosphate => UDP-glucose. UTP + D-Glucose 1-phosphate <=> Diphosphate + UDP-glucose (R00289, EC 2.7.7.9). Catalysed by UTP--glucose-1-phosphate uridylyltransferase: Rleg2_3313.

UDP-Xyl/L-Ara biosynthesis, UDP-Glc => UDP-Xyl => UDP-L-Ala (module M00997, complete in this genome):
1. UDP-glucose => UDP-glucuronate. UDP-glucose + H2O + 2 NAD+ <=> UDP-glucuronate + 2 NADH + 2 H+ (R00286, EC 1.1.1.22). Catalysed by UDPglucose 6-dehydrogenase: Rleg2_2987.
2. UDP-glucuronate => UDP-D-xylose. UDP-glucuronate <=> UDP-D-xylose + CO2 (R01384, EC 4.1.1.35). Catalysed by UDP-glucuronate decarboxylase: Rleg2_2948, Rleg2_4001, Rleg2_6423.
3. UDP-D-xylose <=> UDP-L-arabinose. UDP-L-arabinose <=> UDP-D-xylose (R01473, EC 5.1.3.5). Catalysed by UDP-arabinose 4-epimerase: Rleg2_4002.

UDP-QuiNAc biosynthesis, UDP-GlcNAc => UDP-QuiNAc (module M01009, complete in this genome):
1. UDP-N-acetyl-alpha-D-glucosamine => UDP-2-acetamido-4-dehydro-2,6-dideoxyglucose. UDP-N-acetyl-alpha-D-glucosamine <=> UDP-2-acetamido-4-dehydro-2,6-dideoxyglucose + H2O (R10266, EC 4.2.1.135). Catalysed by UDP-N-acetylglucosamine 4,6-dehydratase: Rleg2_6495.
2. UDP-2-acetamido-4-dehydro-2,6-dideoxyglucose => UDP-2-acetamido-2,6-dideoxy-alpha-D-glucose. UDP-2-acetamido-4-dehydro-2,6-dideoxyglucose + NADPH + H+ <=> UDP-2-acetamido-2,6-dideoxy-alpha-D-glucose + NADP+ (R12556, EC 1.1.1.426). Catalysed by UDP-N-acetyl-alpha-D-quinovosamine dehydrogenase: Rleg2_2591. Alternatively: UDP-2-acetamido-4-dehydro-2,6-dideoxyglucose + NADH + H+ <=> UDP-2-acetamido-2,6-dideoxy-alpha-D-glucose + NAD+ (R12760, EC 1.1.1.426). Catalysed by UDP-N-acetyl-alpha-D-quinovosamine dehydrogenase: Rleg2_2591.

GDP-D-Rha biosynthesis, GDP-Man => GDP-D-Rha (module M01018, complete in this genome):
1. GDP-mannose => GDP-4-dehydro-6-deoxy-D-mannose. GDP-mannose <=> GDP-4-dehydro-6-deoxy-D-mannose + H2O (R00888, EC 4.2.1.47). Catalysed by GDPmannose 4,6-dehydratase: Rleg2_0425, Rleg2_6433.
2. GDP-4-dehydro-6-deoxy-D-mannose => GDP-6-deoxy-D-mannose. GDP-6-deoxy-D-mannose + NAD+ <=> GDP-4-dehydro-6-deoxy-D-mannose + NADH + H+ (R03397, EC 1.1.1.281). Catalysed by GDP-4-dehydro-6-deoxy-D-mannose reductase: Rleg2_0410. Alternatively: GDP-6-deoxy-D-mannose + NADP+ <=> GDP-4-dehydro-6-deoxy-D-mannose + NADPH + H+ (R03399, EC 1.1.1.281). Catalysed by GDP-4-dehydro-6-deoxy-D-mannose reductase: Rleg2_0410.

GDP-D-Rha4N biosynthesis, Fru-6P => GDP-D-Rha4N (module M01006, partly present):
1. D-Fructose 6-phosphate <=> D-Mannose 6-phosphate. Reaction R00772.
2. D-Mannose 6-phosphate <=> D-Mannose 1-phosphate (R01818, EC 5.4.2.8). Catalysed by phosphomannomutase: Rleg2_2993.
3. D-Mannose 1-phosphate => GDP-mannose. GTP + D-Mannose 1-phosphate <=> Diphosphate + GDP-mannose (R00885, EC 2.7.7.13). Catalysed by mannose-1-phosphate guanylyltransferase: Rleg2_2994.
4. GDP-mannose => GDP-4-dehydro-6-deoxy-D-mannose. Reaction R00888 (Rleg2_0425, Rleg2_6433), as in step 1 of module M01018.
5. GDP-4-dehydro-6-deoxy-D-mannose => GDP-4-amino-4,6-dideoxy-alpha-D-mannose. GDP-4-amino-4,6-dideoxy-alpha-D-mannose + 2-Oxoglutarate <=> GDP-4-dehydro-6-deoxy-D-mannose + L-Glutamate (R10460, EC 2.6.1.102). Catalysed by perosamine synthetase: Rleg2_4213, Rleg2_4223.

CMP-KDO biosynthesis, ribulose-5P => CMP-KDO (module M00063, partly present):
1. D-Ribulose 5-phosphate => D-Arabinose 5-phosphate. D-Arabinose 5-phosphate <=> D-Ribulose 5-phosphate (R01530, EC 5.3.1.13). Catalysed by arabinose-5-phosphate isomerase: Rleg2_3307.
2. D-Arabinose 5-phosphate => 3-Deoxy-D-manno-octulosonate 8-phosphate. 3-Deoxy-D-manno-octulosonate 8-phosphate + Orthophosphate <=> Phosphoenolpyruvate + D-Arabinose 5-phosphate + H2O (R03254, EC 2.5.1.55). Catalysed by 2-dehydro-3-deoxyphosphooctonate aldolase (KDO 8-P synthase): Rleg2_1600.
3. 3-Deoxy-D-manno-octulosonate 8-phosphate => 3-Deoxy-D-manno-octulosonate. Reaction R03350.
4. 3-Deoxy-D-manno-octulosonate => CMP-3-deoxy-D-manno-octulosonate. CTP + 3-Deoxy-D-manno-octulosonate <=> Diphosphate + CMP-3-deoxy-D-manno-octulosonate (R03351, EC 2.7.7.38). Catalysed by 3-deoxy-manno-octulosonate cytidylyltransferase (CMP-KDO synthetase): Rleg2_4084.

UDP-MurNAc biosynthesis, anhMurNAc => UDP-MurNAc (module M00996, partly present):
1. 1,6-Anhydro-N-acetyl-beta-muramate => N-Acetylmuramic acid 6-phosphate. ATP + 1,6-Anhydro-N-acetyl-beta-muramate + H2O <=> ADP + N-Acetylmuramic acid 6-phosphate (R12755, EC 2.7.1.170). Catalysed by anhydro-N-acetylmuramic acid kinase: Rleg2_1905.
2. N-Acetylmuramic acid 6-phosphate => N-Acetylmuramate. Reaction R11785.
3. N-Acetylmuramate => N-Acetylmuramic acid alpha-1-phosphate. N-Acetylmuramate + ATP <=> N-Acetylmuramic acid alpha-1-phosphate + ADP (R11024, EC 2.7.1.221). Catalysed by N-acetylmuramate 1-kinase: Rleg2_3962.
4. N-Acetylmuramic acid alpha-1-phosphate => UDP-N-acetylmuramate. N-Acetylmuramic acid alpha-1-phosphate + UTP <=> UDP-N-acetylmuramate + Diphosphate (R11025, EC 2.7.7.99). Catalysed by N-acetyl-alpha-D-muramate 1-phosphate uridylyltransferase: Rleg2_3961.

GDP-DDmanHep biosynthesis, sedoheptulose-7P => GDP-DDmanHep (module M01028, partly present):
1. Sedoheptulose 7-phosphate <=> D-glycero-alpha-D-manno-Heptose 7-phosphate (R09769, EC 5.3.1.28). Catalysed by D-sedoheptulose 7-phosphate isomerase: Rleg2_5603.
2. D-glycero-alpha-D-manno-Heptose 7-phosphate => D-glycero-alpha-D-manno-Heptose 1,7-bisphosphate. D-glycero-alpha-D-manno-Heptose 7-phosphate + ATP <=> D-glycero-alpha-D-manno-Heptose 1,7-bisphosphate + ADP (R09770, EC 2.7.1.168). Catalysed by D-glycero-alpha-D-manno-heptose-7-phosphate kinase: Rleg2_5597.
3. D-glycero-alpha-D-manno-Heptose 1,7-bisphosphate => D-glycero-alpha-D-manno-Heptose 1-phosphate. Reaction R09771.
4. D-glycero-alpha-D-manno-Heptose 1-phosphate => GDP-D-glycero-alpha-D-manno-heptose. Reaction R09772.

CDP-Abe biosynthesis, Glc-1P => CDP-Abe (module M01030, partly present):
1. D-Glucose 1-phosphate => CDP-glucose. CTP + D-Glucose 1-phosphate <=> Diphosphate + CDP-glucose (R00956, EC 2.7.7.33). Catalysed by glucose-1-phosphate cytidylyltransferase: Rleg2_4219.
2. CDP-glucose => CDP-4-dehydro-6-deoxy-D-glucose. CDP-glucose <=> CDP-4-dehydro-6-deoxy-D-glucose + H2O (R02426, EC 4.2.1.45). Catalysed by CDP-glucose 4,6-dehydratase: Rleg2_4218.
3. CDP-4-dehydro-6-deoxy-D-glucose => CDP-4-dehydro-3,6-dideoxy-D-glucose. Reaction R03391 or R03392.
4. CDP-4-dehydro-3,6-dideoxy-D-glucose => CDP-abequose. Reaction R08711.

Further reactions:
- Sedoheptulose 7-phosphate <=> D-glycero-beta-D-manno-Heptose 7-phosphate (R05645, EC 5.3.1.28). Catalysed by D-sedoheptulose 7-phosphate isomerase: Rleg2_5603.
- UDP-N-acetyl-alpha-D-glucosamine => UDP-N-acetyl-2-amino-2-deoxy-D-glucuronate. UDP-N-acetyl-alpha-D-glucosamine + 2 NAD+ + H2O <=> UDP-N-acetyl-2-amino-2-deoxy-D-glucuronate + 2 NADH + 2 H+ (R00421, EC 1.1.1.136). Catalysed by UDP-N-acetyl-D-glucosamine dehydrogenase: Rleg2_5968.
- N-Acetyl-D-glucosamine => N-Acetyl-D-glucosamine 6-phosphate. ATP + N-Acetyl-D-glucosamine <=> ADP + N-Acetyl-D-glucosamine 6-phosphate (R01201, EC 2.7.1.59). Catalysed by N-acetylglucosamine kinase: Rleg2_3453.
- GDP-4-dehydro-6-deoxy-D-mannose => GDP-L-fucose. GDP-L-fucose + NADP+ <=> GDP-4-dehydro-6-deoxy-D-mannose + NADPH + H+ (R05692, EC 1.1.1.271). Catalysed by GDP-L-fucose synthase: Rleg2_0426, Rleg2_6434.
- UDP-glucuronate <=> UDP-D-galacturonate (R01385, EC 5.1.3.6). Catalysed by UDP-glucuronate 4-epimerase: Rleg2_2997.
- UDP-glucose <=> UDP-alpha-D-galactose (R00291, EC 5.1.3.2). Catalysed by UDP-glucose 4-epimerase: Rleg2_0227, Rleg2_3232, Rleg2_3859, Rleg2_5599, Rleg2_6416.
- D-Glucose 1-phosphate => ADP-glucose. ATP + D-Glucose 1-phosphate <=> Diphosphate + ADP-glucose (R00948, EC 2.7.7.27). Catalysed by glucose-1-phosphate adenylyltransferase: Rleg2_3349.
- alpha-D-Glucose 6-phosphate <=> D-Fructose 6-phosphate (R13199, EC 5.3.1.9). Catalysed by glucose-6-phosphate isomerase: Rleg2_0137.
- UDP-glucose => UDP-6-sulfoquinovose. UDP-glucose + Sulfite <=> UDP-6-sulfoquinovose + H2O (R05775, EC 3.13.1.1). Catalysed by UDP-sulfoquinovose synthase: Rleg2_3206.
- N-Acetyl-D-glucosamine => N-Acetyl-alpha-D-glucosamine 1-phosphate. N-Acetyl-D-glucosamine + ATP <=> N-Acetyl-alpha-D-glucosamine 1-phosphate + ADP (R08968, EC 2.7.1.162, 2.7.1.-). Catalysed by N-acetylmuramate 1-kinase: Rleg2_3962.
- D-Fructose => D-Fructose 6-phosphate. ATP + D-Fructose <=> ADP + D-Fructose 6-phosphate (R00760, EC 2.7.1.4). Catalysed by fructokinase: Rleg2_0135.

Modules complete in this genome:
- UDP-Glc biosynthesis, Glc => UDP-Glc (M00549)
- dTDP-L-Rha biosynthesis, Glc-1P => dTDP-L-Rha (M00793)
- UDP-GlcNAc biosynthesis, prokaryotes, Fru-6P => UDP-GlcNAc (M00909)
- UDP-MurNAc biosynthesis, Fru-6P => UDP-MurNAc (M00995)
- GDP-L-Fuc biosynthesis, GDP-Man => GDP-L-Fuc (M01016)
- UDP-Xyl/L-Ara biosynthesis, UDP-Glc => UDP-Xyl => UDP-L-Ala (M00997)
- UDP-GlcA/GalA biosynthesis, UDP-Glc => UDP-GlcA => UDP-GalA (M00999)
- UDP-QuiNAc biosynthesis, UDP-GlcNAc => UDP-QuiNAc (M01009)
- GDP-D-Rha biosynthesis, GDP-Man => GDP-D-Rha (M01018)
